# Citrate cycle (TCA cycle) - Listeria monocytogenes EGD-e (serotype 1/2a)
KEGG pathway lmo00020
Organism: Listeria monocytogenes EGD-e (serotype 1/2a) (Prokaryotes > Bacteria > Bacilli > Listeria)
Derived from the reference map by orthology, which does not show that the pathway is active here.
Class: Metabolism > Carbohydrate metabolism

The citrate cycle (TCA cycle, Krebs cycle) is an important aerobic pathway for the final steps of the oxidation of carbohydrates and fatty acids. The cycle starts with acetyl-CoA, the activated form of acetate, derived from glycolysis and pyruvate oxidation for carbohydrates and from beta oxidation of fatty acids. The two-carbon acetyl group in acetyl-CoA is transferred to the four-carbon compound of oxaloacetate to form the six-carbon compound of citrate. In a series of reactions two carbons in citrate are oxidized to CO2 and the reaction pathway supplies NADH for use in the oxidative phosphorylation and other metabolic processes. The pathway also supplies important precursor metabolites including 2-oxoglutarate. At the end of the cycle the remaining four-carbon part is transformed back to oxaloacetate. According to the genome sequence data, many organisms seem to lack genes for the full cycle, but contain genes for specific segments.

## Citrate cycle, first carbon oxidation, oxaloacetate => 2-oxoglutarate (module M00010, complete in this genome)
Step 1: Oxaloacetate + Acetyl-CoA <=> Citrate. Citrate + CoA <=> Acetyl-CoA + H2O + Oxaloacetate (R00351, EC 2.3.3.1, 2.3.3.5). Catalysed by citrate synthase: citZ (lmo1567).
Step 2: Citrate <=> Isocitrate. Citrate <=> cis-Aconitate + H2O (R01325, EC 4.2.1.3). Catalysed by aconitate hydratase: citB (lmo1641). Then: Isocitrate <=> cis-Aconitate + H2O (R01900, EC 4.2.1.3). Catalysed by aconitate hydratase: citB. Alternatively: Citrate <=> Isocitrate (R01324, EC 4.2.1.3). Catalysed by aconitate hydratase: citB.
Step 3: Isocitrate => 2-Oxoglutarate. Isocitrate + NADP+ <=> Oxalosuccinate + NADPH + H+ (R01899, EC 1.1.1.42). Catalysed by isocitrate dehydrogenase: citC (lmo1566). Then: Oxalosuccinate <=> 2-Oxoglutarate + CO2 (R00268, EC 1.1.1.42). Catalysed by isocitrate dehydrogenase: citC. Alternatively: Isocitrate + NADP+ <=> 2-Oxoglutarate + CO2 + NADPH + H+ (R00267, EC 1.1.1.42). Catalysed by isocitrate dehydrogenase: citC.

## Pyruvate oxidation, pyruvate => acetyl-CoA (module M00307, complete in this genome)
Step 1: Pyruvate + Thiamin diphosphate => 2-(alpha-Hydroxyethyl)thiamine diphosphate. Pyruvate + Thiamin diphosphate <=> 2-(alpha-Hydroxyethyl)thiamine diphosphate + CO2 (R00014, EC 1.2.4.1). Catalysed by pyruvate dehydrogenase E1 component subunit alpha: pdhA (lmo1052); pyruvate dehydrogenase E1 component subunit beta: PdhB (lmo1053).
Step 2: 2-(alpha-Hydroxyethyl)thiamine diphosphate + Enzyme N6-(lipoyl)lysine <=> [Dihydrolipoyllysine-residue acetyltransferase] S-acetyldihydrolipoyllysine + Thiamin diphosphate (R03270, EC 1.2.4.1). Catalysed by pyruvate dehydrogenase E1 component subunit alpha: pdhA; pyruvate dehydrogenase E1 component subunit beta: PdhB.
Step 3: [Dihydrolipoyllysine-residue acetyltransferase] S-acetyldihydrolipoyllysine <=> Acetyl-CoA + Enzyme N6-(dihydrolipoyl)lysine. Acetyl-CoA + Enzyme N6-(dihydrolipoyl)lysine <=> CoA + [Dihydrolipoyllysine-residue acetyltransferase] S-acetyldihydrolipoyllysine (R02569, EC 2.3.1.12). Catalysed by pyruvate dehydrogenase E2 component (dihydrolipoyllysine-residue acetyltransferase): pdhC (lmo1054).
- Alternative to steps 1-3: Pyruvate => Acetyl-CoA. Pyruvate + CoA + NAD+ <=> Acetyl-CoA + CO2 + NADH + H+ (R00209, EC 1.2.1.104). Catalysed by pyruvate dehydrogenase E1 component subunit alpha: pdhA; pyruvate dehydrogenase E1 component subunit beta: PdhB; dihydrolipoyl dehydrogenase: lmo1371, PdhD (lmo1055); pyruvate dehydrogenase E2 component (dihydrolipoyllysine-residue acetyltransferase): pdhC. Alternatively: 2 Reduced ferredoxin + Acetyl-CoA + CO2 + 2 H+ <=> 2 Oxidized ferredoxin + Pyruvate + CoA (R01196, EC 1.2.7.1). Catalysed by pyruvate-ferredoxin/flavodoxin oxidoreductase: nifJ (lmo0829). Alternatively: Pyruvate + CoA + Oxidized flavodoxin <=> Acetyl-CoA + CO2 + Reduced flavodoxin (R10866, EC 1.2.8.1). Catalysed by pyruvate-ferredoxin/flavodoxin oxidoreductase: nifJ.
Step 4: Enzyme N6-(dihydrolipoyl)lysine <=> Enzyme N6-(lipoyl)lysine. Enzyme N6-(dihydrolipoyl)lysine + NAD+ <=> Enzyme N6-(lipoyl)lysine + NADH + H+ (R07618, EC 1.8.1.4). Catalysed by dihydrolipoyl dehydrogenase: lmo1371, PdhD.

## Further reactions
- Fumarate <=> (S)-Malate. (S)-Malate <=> Fumarate + H2O (R01082, EC 4.2.1.2). Catalysed by fumarate hydratase, class II: fumC (lmo2225).
- Pyruvate => Oxaloacetate. ATP + Pyruvate + HCO3- <=> ADP + Orthophosphate + Oxaloacetate (R00344, EC 6.4.1.1). Catalysed by pyruvate carboxylase: pycA (lmo1072).

## Modules complete in this genome
- Citrate cycle, first carbon oxidation, oxaloacetate => 2-oxoglutarate (M00010)
- Pyruvate oxidation, pyruvate => acetyl-CoA (M00307)
